One subsystem of 2702.489 (emmamglass/bacterialvaginosis_interactions), a genome-scale metabolic model of Gardnerella vaginalis: 4 reactions and 4 genes.
The model file names no subsystems; reactions are grouped by the subsystem or pathway that their identifiers have in BiGG, VMH, KEGG or MetaCyc, so a group may be only a fragment of its pathway.
The model names genes by KEGG entries, such as gvh:HMPREF9231_0596. These are probably homologs, not this organism's own genes.

1. NTP:pyruvate O2-phosphotransferase, EC 2.7.1.40
   NTP + Pyruvate ⇌ NDP + Phosphoenolpyruvate + H+  (cytosol)
   Genes: gvh:HMPREF9231_0596

2. Phosphoenolpyruvate Carboxylase, EC 4.1.1.31
   H2O + CO2 + Phosphoenolpyruvate ⇌ Phosphate + Oxaloacetate + H+  (cytosol)
   Genes: gvh:HMPREF9231_0029

3. Pyruvate Formate Lyase, EC 2.3.1.54
   CoA + Pyruvate ⇌ Acetyl-CoA + Formate  (cytosol)
   Genes: gvg:HMPREF0421_20633

4. Glyoxalase Ii, EC 3.1.2.6
   (R)-S-Lactoylglutathione + H2O ⇌ D-Lactate + GSH + H+  (cytosol)
   Genes: ptt:VY86_02615

Genes: gvh:HMPREF9231_0596, gvh:HMPREF9231_0029, gvg:HMPREF0421_20633, ptt:VY86_02615

Subsystem: Pyruvate metabolism